One subsystem of 1496.3138.PATRIC.KEGGprot.bhi (csbl/cdifficile_diet_interactions), a genome-scale metabolic model of an organism or community that the file does not name: 8 reactions and 16 genes.
The model file names no subsystems; reactions are grouped by the subsystem or pathway that their identifiers have in BiGG, VMH, KEGG or MetaCyc, so a group may be only a fragment of its pathway.
Identifiers like cdc:CD196_2070 are KEGG genes, often of other species, which seem to stand in for this genome's matching genes.

reaction | equation | compartment | EC | gene rule | PMID
2,5-dioxopentanoate:NADP+ 5-oxidoreductase | 2,5-Dioxopentanoate + H2O + NADP <=> NADPH + 2-Oxoglutarate + 2 H+ | cytosol | 1.2.1.26, 1.2.1.3 | cdc:CD196_2070 | -
GALU | UTP + Glucose-1-phosphate <=> PPi + UDP-glucose | cytosol | 2.7.7.9 | cdf:CD630_27150 or cdf:CD630_34880 | -
2,3-cis-polyol(DPN) dehydrogenase (C3-5) | Xylitol + NAD <=> D-Lyxulose + NADH + H+ | cytosol | 1.1.1.9 | cdc:CD196_2134 or cdf:CD630_04900 or cdf:CD630_23240 or cdf:CD630_23230 | -
D-xylose aldose-ketose-isomerase | alpha-D-Xylose <=> D-Lyxulose | cytosol | 5.3.1.5 | cdf:CD630_30640 | -
Xylulokinase | ATP + D-Lyxulose <=> ADP + H+ + D-Xylulose5-phosphate | cytosol | 2.7.1.17 | cdf:CD630_30650 | -
L-ribulose-5-phosphate 4-epimerase | L-ribulose-5-phosphate <=> D-Xylulose5-phosphate | cytosol | 5.1.3.4 | cdf:CD630_22780 | -
D-Altronate Hydro-Lyase (2-Dehydro-3-Deoxy-D-Gluconate-Forming) | D-Altronate => 2-keto-3-deoxygluconate + H2O | cytosol | 4.2.1.7 | cdf:CD630_28720 or cdf:CD630_28710 or cdf:CD630_30020 or cdf:CD630_30030 | -
2-Dehydro-3-Deoxy-D-Pentonate Glycolaldehyde-Lyase (Pyruvate-Forming) | 2-Dehydro-3-deoxy-D-xylonate <=> Glycolaldehyde + Pyruvate | cytosol | 4.1.2.28 | cdf:CD630_30000 or lrs:PX52LOC_00995 | -

Subsystem: Pentose and glucuronate interconversions